# Cardiolipin Biosynthesis CL(10:0/13:0/i-24:0/a-25:0) (SMP0599283)

Organism: Rattus norvegicus
Category: Metabolite Pathway / Metabolic
Propagated by homology from SMP0177422

## Description
Cardiolipin (CL) is an important component of the inner mitochondrial membrane where it constitutes about 20% of the total lipid composition. It is essential for the optimal function of numerous enzymes that are involved in mitochondrial energy metabolism (Wikipedia). Cardiolipin biosynthesis occurs mainly in the mitochondria, but there also exists an alternative synthesis route for CDP-diacylglycerol that takes place in the endoplasmic reticulum. This second route may supplement this pathway. All membrane-localized enzymes are coloured dark green in the image. First, dihydroxyacetone phosphate (or glycerone phosphate) from glycolysis is used by the cytosolic enzyme glycerol-3-phosphate dehydrogenase [NAD(+)] to synthesize sn-glycerol 3-phosphate. Second, the mitochondrial outer membrane enzyme glycerol-3-phosphate acyltransferase esterifies an acyl-group to the sn-1 position of sn-glycerol 3-phosphate to form 1-acyl-sn-glycerol 3-phosphate (lysophosphatidic acid or LPA). Third, the enzyme 1-acyl-sn-glycerol-3-phosphate acyltransferase converts LPA into phosphatidic acid (PA or 1,2-diacyl-sn-glycerol 3-phosphate) by esterifying an acyl-group to the sn-2 position of the glycerol backbone. PA is then transferred to the inner mitochondrial membrane to continue cardiolipin synthesis. Fourth, magnesium-dependent phosphatidate cytidylyltransferase catalyzes the conversion of PA into CDP-diacylglycerol. Fifth, CDP-diacylglycerol--glycerol-3-phosphate 3-phosphatidyltransferase synthesizes phosphatidylglycerophosphate (PGP). Sixth, phosphatidylglycerophosphatase and protein-tyrosine phosphatase dephosphorylates PGP to form phosphatidylglycerol (PG). Last, cardiolipin synthase catalyzes the synthesis of cardiolipin by transferring a phosphatidyl group from a second CDP-diacylglycerol to PG. It requires a divalent metal cation cofactor.

## References
PMID 15057822, PMID 22673903, PMID 15489334, PMID 15632090